One subsystem of HeriocheirGB1 (maureencarey/paradigm), a genome-scale metabolic model of an organism or community that the file does not name: 3 reactions and 1 gene.
The model file names no subsystems; reactions are grouped by the subsystem or pathway that their identifiers have in BiGG, VMH, KEGG or MetaCyc, so a group may be only a fragment of its pathway.

1. Dihydrofolate:NAD+ oxidoreductase, EC 1.5.1.3
   Folate + H+ + NADH -> 7,8-Dihydrofolate + NAD+  (cytoplasm)
   Genes: HERIO_2432-t39_1-p1

2. 5,6,7,8-Tetrahydrofolate:NAD+ oxidoreductase, EC 1.5.1.3
   Folate + 2 H+ + 2 NADH -> 2 NAD+ + 5,6,7,8-Tetrahydrofolate  (cytoplasm)
   Genes: HERIO_2432-t39_1-p1

3. 5,6,7,8-Tetrahydrofolate:NADP+ oxidoreductase, EC 1.5.1.3
   Folate + 2 H+ + 2 NADPH -> 2 NADP+ + 5,6,7,8-Tetrahydrofolate  (cytoplasm)
   Genes: HERIO_2432-t39_1-p1

Subsystem: Folate biosynthesis